Inositol phosphate metabolism in an organism that the file does not name (part 2 of 2)
Subsystem of ecModel_batch_curated (Yeast-Species-GEMs, ec_yHMPu5000034710_Kluyveromyces_dobzhanskii_GEM), a genome-scale metabolic model of an organism that the file does not name. It holds 184 reactions and 16 genes.

98. PI 4-P phosphatase (1-16:1, 2-16:1), cell envelope, EC 3.1.3.-, 3.1.3.36
   1-phosphatidyl-1D-myo-inositol 4-phosphate (1-16:1, 2-16:1) + H2O -> 1-phosphatidyl-1D-myo-inositol (1-16:1, 2-16:1) + phosphate  (cell envelope)
   Genes: A0A0A8LDK9_9SACH or A0A0A8L6Y7_9SACH

99. PI 3,5-P2 phosphatase (1-18:0, 2-16:1), cell envelope, EC 3.1.3.-, 3.1.3.36
   H2O + 1-phosphatidyl-1D-myo-inositol 3,5-bisphosphate (1-18:0, 2-16:1) -> phosphate + 1-phosphatidyl-1D-myo-inositol 3-phosphate (1-18:0, 2-16:1)  (cell envelope)
   Genes: A0A0A8LDK9_9SACH or A0A0A8L6Y7_9SACH

100. PI 3-P phosphatase (1-18:0, 2-16:1), cell envelope, EC 3.1.3.-, 3.1.3.36
   H2O + 1-phosphatidyl-1D-myo-inositol 3-phosphate (1-18:0, 2-16:1) -> 1-phosphatidyl-1D-myo-inositol (1-18:0, 2-16:1) + phosphate  (cell envelope)
   Genes: A0A0A8LDK9_9SACH or A0A0A8L6Y7_9SACH

101. phosphatidylinositol 4-kinase (1-18:0, 2-16:1), cell envelope, EC 2.7.1.67
   ATP + 1-phosphatidyl-1D-myo-inositol (1-18:0, 2-16:1) -> H+ + ADP + 1-phosphatidyl-1D-myo-inositol 4-phosphate (1-18:0, 2-16:1)  (cell envelope)
   Genes: A0A0A8LCX4_9SACH or A0A0A8L2S1_9SACH

102. PI 4-P 5-kinase (1-18:0, 2-16:1), cell envelope, EC 2.7.1.68
   ATP + 1-phosphatidyl-1D-myo-inositol 4-phosphate (1-18:0, 2-16:1) -> H+ + ADP + 1-phosphatidyl-1D-myo-inositol 4,5-bisphosphate (1-18:0, 2-16:1)  (cell envelope)
   Genes: A0A0A8L5N0_9SACH

103. PI 4,5-P2 phosphatase (1-18:0, 2-16:1), cell envelope, EC 3.1.3.-, 3.1.3.36
   1-phosphatidyl-1D-myo-inositol 4,5-bisphosphate (1-18:0, 2-16:1) + H2O -> 1-phosphatidyl-1D-myo-inositol 4-phosphate (1-18:0, 2-16:1) + phosphate  (cell envelope)
   Genes: A0A0A8LDK9_9SACH or A0A0A8L6Y7_9SACH

104. PI 4-P phosphatase (1-18:0, 2-16:1), cell envelope, EC 3.1.3.-, 3.1.3.36
   1-phosphatidyl-1D-myo-inositol 4-phosphate (1-18:0, 2-16:1) + H2O -> 1-phosphatidyl-1D-myo-inositol (1-18:0, 2-16:1) + phosphate  (cell envelope)
   Genes: A0A0A8LDK9_9SACH or A0A0A8L6Y7_9SACH

105. PI 3,5-P2 phosphatase (1-18:1, 2-16:1), cell envelope, EC 3.1.3.-, 3.1.3.36
   H2O + 1-phosphatidyl-1D-myo-inositol 3,5-bisphosphate (1-18:1, 2-16:1) -> phosphate + 1-phosphatidyl-1D-myo-inositol 3-phosphate (1-18:1, 2-16:1)  (cell envelope)
   Genes: A0A0A8LDK9_9SACH or A0A0A8L6Y7_9SACH

106. PI 3-P phosphatase (1-18:1, 2-16:1), cell envelope, EC 3.1.3.-, 3.1.3.36
   H2O + 1-phosphatidyl-1D-myo-inositol 3-phosphate (1-18:1, 2-16:1) -> 1-phosphatidyl-1D-myo-inositol (1-18:1, 2-16:1) + phosphate  (cell envelope)
   Genes: A0A0A8LDK9_9SACH or A0A0A8L6Y7_9SACH

107. phosphatidylinositol 4-kinase (1-18:1, 2-16:1), cell envelope, EC 2.7.1.67
   ATP + 1-phosphatidyl-1D-myo-inositol (1-18:1, 2-16:1) -> H+ + ADP + 1-phosphatidyl-1D-myo-inositol 4-phosphate (1-18:1, 2-16:1)  (cell envelope)
   Genes: A0A0A8LCX4_9SACH or A0A0A8L2S1_9SACH

108. PI 4-P 5-kinase (1-18:1, 2-16:1), cell envelope, EC 2.7.1.68
   ATP + 1-phosphatidyl-1D-myo-inositol 4-phosphate (1-18:1, 2-16:1) -> H+ + ADP + 1-phosphatidyl-1D-myo-inositol 4,5-bisphosphate (1-18:1, 2-16:1)  (cell envelope)
   Genes: A0A0A8L5N0_9SACH

109. PI 4,5-P2 phosphatase (1-18:1, 2-16:1), cell envelope, EC 3.1.3.-, 3.1.3.36
   1-phosphatidyl-1D-myo-inositol 4,5-bisphosphate (1-18:1, 2-16:1) + H2O -> 1-phosphatidyl-1D-myo-inositol 4-phosphate (1-18:1, 2-16:1) + phosphate  (cell envelope)
   Genes: A0A0A8LDK9_9SACH or A0A0A8L6Y7_9SACH

110. PI 4-P phosphatase (1-18:1, 2-16:1), cell envelope, EC 3.1.3.-, 3.1.3.36
   1-phosphatidyl-1D-myo-inositol 4-phosphate (1-18:1, 2-16:1) + H2O -> 1-phosphatidyl-1D-myo-inositol (1-18:1, 2-16:1) + phosphate  (cell envelope)
   Genes: A0A0A8LDK9_9SACH or A0A0A8L6Y7_9SACH

111. PI 3,5-P2 phosphatase (1-16:0, 2-18:1), cell envelope, EC 3.1.3.-, 3.1.3.36
   H2O + 1-phosphatidyl-1D-myo-inositol 3,5-bisphosphate (1-16:0, 2-18:1) -> phosphate + 1-phosphatidyl-1D-myo-inositol 3-phosphate (1-16:0, 2-18:1)  (cell envelope)
   Genes: A0A0A8LDK9_9SACH or A0A0A8L6Y7_9SACH

112. PI 3-P phosphatase (1-16:0, 2-18:1), cell envelope, EC 3.1.3.-, 3.1.3.36
   H2O + 1-phosphatidyl-1D-myo-inositol 3-phosphate (1-16:0, 2-18:1) -> 1-phosphatidyl-1D-myo-inositol (1-16:0, 2-18:1) + phosphate  (cell envelope)
   Genes: A0A0A8LDK9_9SACH or A0A0A8L6Y7_9SACH

113. phosphatidylinositol 4-kinase (1-16:0, 2-18:1), cell envelope, EC 2.7.1.67
   ATP + 1-phosphatidyl-1D-myo-inositol (1-16:0, 2-18:1) -> H+ + ADP + 1-phosphatidyl-1D-myo-inositol 4-phosphate (1-16:0, 2-18:1)  (cell envelope)
   Genes: A0A0A8LCX4_9SACH or A0A0A8L2S1_9SACH

114. PI 4-P 5-kinase (1-16:0, 2-18:1), cell envelope, EC 2.7.1.68
   ATP + 1-phosphatidyl-1D-myo-inositol 4-phosphate (1-16:0, 2-18:1) -> H+ + ADP + 1-phosphatidyl-1D-myo-inositol 4,5-bisphosphate (1-16:0, 2-18:1)  (cell envelope)
   Genes: A0A0A8L5N0_9SACH

115. PI 4,5-P2 phosphatase (1-16:0, 2-18:1), cell envelope, EC 3.1.3.-, 3.1.3.36
   1-phosphatidyl-1D-myo-inositol 4,5-bisphosphate (1-16:0, 2-18:1) + H2O -> 1-phosphatidyl-1D-myo-inositol 4-phosphate (1-16:0, 2-18:1) + phosphate  (cell envelope)
   Genes: A0A0A8LDK9_9SACH or A0A0A8L6Y7_9SACH

116. PI 4-P phosphatase (1-16:0, 2-18:1), cell envelope, EC 3.1.3.-, 3.1.3.36
   1-phosphatidyl-1D-myo-inositol 4-phosphate (1-16:0, 2-18:1) + H2O -> 1-phosphatidyl-1D-myo-inositol (1-16:0, 2-18:1) + phosphate  (cell envelope)
   Genes: A0A0A8LDK9_9SACH or A0A0A8L6Y7_9SACH

117. PI 3,5-P2 phosphatase (1-16:1, 2-18:1), cell envelope, EC 3.1.3.-, 3.1.3.36
   H2O + 1-phosphatidyl-1D-myo-inositol 3,5-bisphosphate (1-16:1, 2-18:1) -> phosphate + 1-phosphatidyl-1D-myo-inositol 3-phosphate (1-16:1, 2-18:1)  (cell envelope)
   Genes: A0A0A8LDK9_9SACH or A0A0A8L6Y7_9SACH

118. PI 3-P phosphatase (1-16:1, 2-18:1), cell envelope, EC 3.1.3.-, 3.1.3.36
   H2O + 1-phosphatidyl-1D-myo-inositol 3-phosphate (1-16:1, 2-18:1) -> 1-phosphatidyl-1D-myo-inositol (1-16:1, 2-18:1) + phosphate  (cell envelope)
   Genes: A0A0A8LDK9_9SACH or A0A0A8L6Y7_9SACH

119. phosphatidylinositol 4-kinase (1-16:1, 2-18:1), cell envelope, EC 2.7.1.67
   ATP + 1-phosphatidyl-1D-myo-inositol (1-16:1, 2-18:1) -> H+ + ADP + 1-phosphatidyl-1D-myo-inositol 4-phosphate (1-16:1, 2-18:1)  (cell envelope)
   Genes: A0A0A8LCX4_9SACH or A0A0A8L2S1_9SACH

120. PI 4-P 5-kinase (1-16:1, 2-18:1), cell envelope, EC 2.7.1.68
   ATP + 1-phosphatidyl-1D-myo-inositol 4-phosphate (1-16:1, 2-18:1) -> H+ + ADP + 1-phosphatidyl-1D-myo-inositol 4,5-bisphosphate (1-16:1, 2-18:1)  (cell envelope)
   Genes: A0A0A8L5N0_9SACH

121. PI 4,5-P2 phosphatase (1-16:1, 2-18:1), cell envelope, EC 3.1.3.-, 3.1.3.36
   1-phosphatidyl-1D-myo-inositol 4,5-bisphosphate (1-16:1, 2-18:1) + H2O -> 1-phosphatidyl-1D-myo-inositol 4-phosphate (1-16:1, 2-18:1) + phosphate  (cell envelope)
   Genes: A0A0A8LDK9_9SACH or A0A0A8L6Y7_9SACH

122. PI 4-P phosphatase (1-16:1, 2-18:1), cell envelope, EC 3.1.3.-, 3.1.3.36
   1-phosphatidyl-1D-myo-inositol 4-phosphate (1-16:1, 2-18:1) + H2O -> 1-phosphatidyl-1D-myo-inositol (1-16:1, 2-18:1) + phosphate  (cell envelope)
   Genes: A0A0A8LDK9_9SACH or A0A0A8L6Y7_9SACH

123. PI 3,5-P2 phosphatase (1-18:0, 2-18:1), cell envelope, EC 3.1.3.-, 3.1.3.36
   H2O + 1-phosphatidyl-1D-myo-inositol 3,5-bisphosphate (1-18:0, 2-18:1) -> phosphate + 1-phosphatidyl-1D-myo-inositol 3-phosphate (1-18:0, 2-18:1)  (cell envelope)
   Genes: A0A0A8LDK9_9SACH or A0A0A8L6Y7_9SACH

124. PI 3-P phosphatase (1-18:0, 2-18:1), cell envelope, EC 3.1.3.-, 3.1.3.36
   H2O + 1-phosphatidyl-1D-myo-inositol 3-phosphate (1-18:0, 2-18:1) -> 1-phosphatidyl-1D-myo-inositol (1-18:0, 2-18:1) + phosphate  (cell envelope)
   Genes: A0A0A8LDK9_9SACH or A0A0A8L6Y7_9SACH

125. phosphatidylinositol 4-kinase (1-18:0, 2-18:1), cell envelope, EC 2.7.1.67
   ATP + 1-phosphatidyl-1D-myo-inositol (1-18:0, 2-18:1) -> H+ + ADP + 1-phosphatidyl-1D-myo-inositol 4-phosphate (1-18:0, 2-18:1)  (cell envelope)
   Genes: A0A0A8LCX4_9SACH or A0A0A8L2S1_9SACH

126. PI 4-P 5-kinase (1-18:0, 2-18:1), cell envelope, EC 2.7.1.68
   ATP + 1-phosphatidyl-1D-myo-inositol 4-phosphate (1-18:0, 2-18:1) -> H+ + ADP + 1-phosphatidyl-1D-myo-inositol 4,5-bisphosphate (1-18:0, 2-18:1)  (cell envelope)
   Genes: A0A0A8L5N0_9SACH

127. PI 4,5-P2 phosphatase (1-18:0, 2-18:1), cell envelope, EC 3.1.3.-, 3.1.3.36
   1-phosphatidyl-1D-myo-inositol 4,5-bisphosphate (1-18:0, 2-18:1) + H2O -> 1-phosphatidyl-1D-myo-inositol 4-phosphate (1-18:0, 2-18:1) + phosphate  (cell envelope)
   Genes: A0A0A8LDK9_9SACH or A0A0A8L6Y7_9SACH

128. PI 4-P phosphatase (1-18:0, 2-18:1), cell envelope, EC 3.1.3.-, 3.1.3.36
   1-phosphatidyl-1D-myo-inositol 4-phosphate (1-18:0, 2-18:1) + H2O -> 1-phosphatidyl-1D-myo-inositol (1-18:0, 2-18:1) + phosphate  (cell envelope)
   Genes: A0A0A8LDK9_9SACH or A0A0A8L6Y7_9SACH

129. PI 3,5-P2 phosphatase (1-18:1, 2-18:1), cell envelope, EC 3.1.3.-, 3.1.3.36
   H2O + 1-phosphatidyl-1D-myo-inositol 3,5-bisphosphate (1-18:1, 2-18:1) -> phosphate + 1-phosphatidyl-1D-myo-inositol 3-phosphate (1-18:1, 2-18:1)  (cell envelope)
   Genes: A0A0A8LDK9_9SACH or A0A0A8L6Y7_9SACH

130. PI 3-P phosphatase (1-18:1, 2-18:1), cell envelope, EC 3.1.3.-, 3.1.3.36
   H2O + 1-phosphatidyl-1D-myo-inositol 3-phosphate (1-18:1, 2-18:1) -> 1-phosphatidyl-1D-myo-inositol (1-18:1, 2-18:1) + phosphate  (cell envelope)
   Genes: A0A0A8LDK9_9SACH or A0A0A8L6Y7_9SACH

131. phosphatidylinositol 4-kinase (1-18:1, 2-18:1), cell envelope, EC 2.7.1.67
   ATP + 1-phosphatidyl-1D-myo-inositol (1-18:1, 2-18:1) -> H+ + ADP + 1-phosphatidyl-1D-myo-inositol 4-phosphate (1-18:1, 2-18:1)  (cell envelope)
   Genes: A0A0A8LCX4_9SACH or A0A0A8L2S1_9SACH

132. PI 4-P 5-kinase (1-18:1, 2-18:1), cell envelope, EC 2.7.1.68
   ATP + 1-phosphatidyl-1D-myo-inositol 4-phosphate (1-18:1, 2-18:1) -> H+ + ADP + 1-phosphatidyl-1D-myo-inositol 4,5-bisphosphate (1-18:1, 2-18:1)  (cell envelope)
   Genes: A0A0A8L5N0_9SACH

133. PI 4,5-P2 phosphatase (1-18:1, 2-18:1), cell envelope, EC 3.1.3.-, 3.1.3.36
   1-phosphatidyl-1D-myo-inositol 4,5-bisphosphate (1-18:1, 2-18:1) + H2O -> 1-phosphatidyl-1D-myo-inositol 4-phosphate (1-18:1, 2-18:1) + phosphate  (cell envelope)
   Genes: A0A0A8LDK9_9SACH or A0A0A8L6Y7_9SACH

134. PI 4-P phosphatase (1-18:1, 2-18:1), cell envelope, EC 3.1.3.-, 3.1.3.36
   1-phosphatidyl-1D-myo-inositol 4-phosphate (1-18:1, 2-18:1) + H2O -> 1-phosphatidyl-1D-myo-inositol (1-18:1, 2-18:1) + phosphate  (cell envelope)
   Genes: A0A0A8LDK9_9SACH or A0A0A8L6Y7_9SACH

135. PI 3,5-P2 phosphatase (1-16:0, 2-16:1), cytoplasm, EC 3.1.3.-, 3.1.3.36
   H2O + 1-phosphatidyl-1D-myo-inositol 3,5-bisphosphate (1-16:0, 2-16:1) -> phosphate + 1-phosphatidyl-1D-myo-inositol 3-phosphate (1-16:0, 2-16:1)  (cytoplasm)
   Genes: A0A0A8LDK9_9SACH or A0A0A8L6Y7_9SACH

136. PI 3-P phosphatase (1-16:0, 2-16:1), cytoplasm, EC 3.1.3.-, 3.1.3.36, 3.1.3.64
   H2O + 1-phosphatidyl-1D-myo-inositol 3-phosphate (1-16:0, 2-16:1) -> phosphate + 1-phosphatidyl-1D-myo-inositol (1-16:0, 2-16:1)  (cytoplasm)
   Genes: A0A0A8LDK9_9SACH or A0A0A8L8B0_9SACH or A0A0A8L6Y7_9SACH

137. PI 3,5-P2 phosphatase (1-16:1, 2-16:1), cytoplasm, EC 3.1.3.-, 3.1.3.36
   H2O + 1-phosphatidyl-1D-myo-inositol 3,5-bisphosphate (1-16:1, 2-16:1) -> phosphate + 1-phosphatidyl-1D-myo-inositol 3-phosphate (1-16:1, 2-16:1)  (cytoplasm)
   Genes: A0A0A8LDK9_9SACH or A0A0A8L6Y7_9SACH

138. PI 3-P phosphatase (1-16:1, 2-16:1), cytoplasm, EC 3.1.3.-, 3.1.3.36, 3.1.3.64
   H2O + 1-phosphatidyl-1D-myo-inositol 3-phosphate (1-16:1, 2-16:1) -> phosphate + 1-phosphatidyl-1D-myo-inositol (1-16:1, 2-16:1)  (cytoplasm)
   Genes: A0A0A8LDK9_9SACH or A0A0A8L8B0_9SACH or A0A0A8L6Y7_9SACH

139. PI 3,5-P2 phosphatase (1-18:0, 2-16:1), cytoplasm, EC 3.1.3.-, 3.1.3.36
   H2O + 1-phosphatidyl-1D-myo-inositol 3,5-bisphosphate (1-18:0, 2-16:1) -> phosphate + 1-phosphatidyl-1D-myo-inositol 3-phosphate (1-18:0, 2-16:1)  (cytoplasm)
   Genes: A0A0A8LDK9_9SACH or A0A0A8L6Y7_9SACH

140. PI 3-P phosphatase (1-18:0, 2-16:1), cytoplasm, EC 3.1.3.-, 3.1.3.36, 3.1.3.64
   H2O + 1-phosphatidyl-1D-myo-inositol 3-phosphate (1-18:0, 2-16:1) -> phosphate + 1-phosphatidyl-1D-myo-inositol (1-18:0, 2-16:1)  (cytoplasm)
   Genes: A0A0A8LDK9_9SACH or A0A0A8L8B0_9SACH or A0A0A8L6Y7_9SACH

141. PI 3,5-P2 phosphatase (1-18:1, 2-16:1), cytoplasm, EC 3.1.3.-, 3.1.3.36
   H2O + 1-phosphatidyl-1D-myo-inositol 3,5-bisphosphate (1-18:1, 2-16:1) -> phosphate + 1-phosphatidyl-1D-myo-inositol 3-phosphate (1-18:1, 2-16:1)  (cytoplasm)
   Genes: A0A0A8LDK9_9SACH or A0A0A8L6Y7_9SACH

142. PI 3-P phosphatase (1-18:1, 2-16:1), cytoplasm, EC 3.1.3.-, 3.1.3.36, 3.1.3.64
   H2O + 1-phosphatidyl-1D-myo-inositol 3-phosphate (1-18:1, 2-16:1) -> phosphate + 1-phosphatidyl-1D-myo-inositol (1-18:1, 2-16:1)  (cytoplasm)
   Genes: A0A0A8LDK9_9SACH or A0A0A8L8B0_9SACH or A0A0A8L6Y7_9SACH

143. PI 3,5-P2 phosphatase (1-16:0, 2-18:1), cytoplasm, EC 3.1.3.-, 3.1.3.36
   H2O + 1-phosphatidyl-1D-myo-inositol 3,5-bisphosphate (1-16:0, 2-18:1) -> phosphate + 1-phosphatidyl-1D-myo-inositol 3-phosphate (1-16:0, 2-18:1)  (cytoplasm)
   Genes: A0A0A8LDK9_9SACH or A0A0A8L6Y7_9SACH

144. PI 3-P phosphatase (1-16:0, 2-18:1), cytoplasm, EC 3.1.3.-, 3.1.3.36, 3.1.3.64
   H2O + 1-phosphatidyl-1D-myo-inositol 3-phosphate (1-16:0, 2-18:1) -> phosphate + 1-phosphatidyl-1D-myo-inositol (1-16:0, 2-18:1)  (cytoplasm)
   Genes: A0A0A8LDK9_9SACH or A0A0A8L8B0_9SACH or A0A0A8L6Y7_9SACH

145. PI 3,5-P2 phosphatase (1-16:1, 2-18:1), cytoplasm, EC 3.1.3.-, 3.1.3.36
   H2O + 1-phosphatidyl-1D-myo-inositol 3,5-bisphosphate (1-16:1, 2-18:1) -> phosphate + 1-phosphatidyl-1D-myo-inositol 3-phosphate (1-16:1, 2-18:1)  (cytoplasm)
   Genes: A0A0A8LDK9_9SACH or A0A0A8L6Y7_9SACH

146. PI 3-P phosphatase (1-16:1, 2-18:1), cytoplasm, EC 3.1.3.-, 3.1.3.36, 3.1.3.64
   H2O + 1-phosphatidyl-1D-myo-inositol 3-phosphate (1-16:1, 2-18:1) -> phosphate + 1-phosphatidyl-1D-myo-inositol (1-16:1, 2-18:1)  (cytoplasm)
   Genes: A0A0A8LDK9_9SACH or A0A0A8L8B0_9SACH or A0A0A8L6Y7_9SACH

147. PI 3,5-P2 phosphatase (1-18:0, 2-18:1), cytoplasm, EC 3.1.3.-, 3.1.3.36
   H2O + 1-phosphatidyl-1D-myo-inositol 3,5-bisphosphate (1-18:0, 2-18:1) -> phosphate + 1-phosphatidyl-1D-myo-inositol 3-phosphate (1-18:0, 2-18:1)  (cytoplasm)
   Genes: A0A0A8LDK9_9SACH or A0A0A8L6Y7_9SACH

148. PI 3-P phosphatase (1-18:0, 2-18:1), cytoplasm, EC 3.1.3.-, 3.1.3.36, 3.1.3.64
   H2O + 1-phosphatidyl-1D-myo-inositol 3-phosphate (1-18:0, 2-18:1) -> phosphate + 1-phosphatidyl-1D-myo-inositol (1-18:0, 2-18:1)  (cytoplasm)
   Genes: A0A0A8LDK9_9SACH or A0A0A8L8B0_9SACH or A0A0A8L6Y7_9SACH

149. PI 3,5-P2 phosphatase (1-18:1, 2-18:1), cytoplasm, EC 3.1.3.-, 3.1.3.36
   H2O + 1-phosphatidyl-1D-myo-inositol 3,5-bisphosphate (1-18:1, 2-18:1) -> phosphate + 1-phosphatidyl-1D-myo-inositol 3-phosphate (1-18:1, 2-18:1)  (cytoplasm)
   Genes: A0A0A8LDK9_9SACH or A0A0A8L6Y7_9SACH

150. PI 3-P phosphatase (1-18:1, 2-18:1), cytoplasm, EC 3.1.3.-, 3.1.3.36, 3.1.3.64
   H2O + 1-phosphatidyl-1D-myo-inositol 3-phosphate (1-18:1, 2-18:1) -> phosphate + 1-phosphatidyl-1D-myo-inositol (1-18:1, 2-18:1)  (cytoplasm)
   Genes: A0A0A8LDK9_9SACH or A0A0A8L8B0_9SACH or A0A0A8L6Y7_9SACH

151. PI 4,5-P2 phosphatase (1-16:0, 2-16:1), cytoplasm, EC 3.1.3.-, 3.1.3.36
   H2O + 1-phosphatidyl-1D-myo-inositol 4,5-bisphosphate (1-16:0, 2-16:1) -> phosphate + 1-phosphatidyl-1D-myo-inositol 4-phosphate (1-16:0, 2-16:1)  (cytoplasm)
   Genes: A0A0A8LDK9_9SACH or A0A0A8L6Y7_9SACH

152. PI 4-P phosphatase (1-16:0, 2-16:1), cytoplasm, EC 3.1.3.-, 3.1.3.36
   H2O + 1-phosphatidyl-1D-myo-inositol 4-phosphate (1-16:0, 2-16:1) -> phosphate + 1-phosphatidyl-1D-myo-inositol (1-16:0, 2-16:1)  (cytoplasm)
   Genes: A0A0A8LDK9_9SACH or A0A0A8L6Y7_9SACH

153. PI 4,5-P2 phosphatase (1-16:1, 2-16:1), cytoplasm, EC 3.1.3.-, 3.1.3.36
   H2O + 1-phosphatidyl-1D-myo-inositol 4,5-bisphosphate (1-16:1, 2-16:1) -> phosphate + 1-phosphatidyl-1D-myo-inositol 4-phosphate (1-16:1, 2-16:1)  (cytoplasm)
   Genes: A0A0A8LDK9_9SACH or A0A0A8L6Y7_9SACH

154. PI 4-P phosphatase (1-16:1, 2-16:1), cytoplasm, EC 3.1.3.-, 3.1.3.36
   H2O + 1-phosphatidyl-1D-myo-inositol 4-phosphate (1-16:1, 2-16:1) -> phosphate + 1-phosphatidyl-1D-myo-inositol (1-16:1, 2-16:1)  (cytoplasm)
   Genes: A0A0A8LDK9_9SACH or A0A0A8L6Y7_9SACH

155. PI 4,5-P2 phosphatase (1-18:0, 2-16:1), cytoplasm, EC 3.1.3.-, 3.1.3.36
   H2O + 1-phosphatidyl-1D-myo-inositol 4,5-bisphosphate (1-18:0, 2-16:1) -> phosphate + 1-phosphatidyl-1D-myo-inositol 4-phosphate (1-18:0, 2-16:1)  (cytoplasm)
   Genes: A0A0A8LDK9_9SACH or A0A0A8L6Y7_9SACH

156. PI 4-P phosphatase (1-18:0, 2-16:1), cytoplasm, EC 3.1.3.-, 3.1.3.36
   H2O + 1-phosphatidyl-1D-myo-inositol 4-phosphate (1-18:0, 2-16:1) -> phosphate + 1-phosphatidyl-1D-myo-inositol (1-18:0, 2-16:1)  (cytoplasm)
   Genes: A0A0A8LDK9_9SACH or A0A0A8L6Y7_9SACH

157. PI 4,5-P2 phosphatase (1-18:1, 2-16:1), cytoplasm, EC 3.1.3.-, 3.1.3.36
   H2O + 1-phosphatidyl-1D-myo-inositol 4,5-bisphosphate (1-18:1, 2-16:1) -> phosphate + 1-phosphatidyl-1D-myo-inositol 4-phosphate (1-18:1, 2-16:1)  (cytoplasm)
   Genes: A0A0A8LDK9_9SACH or A0A0A8L6Y7_9SACH

158. PI 4-P phosphatase (1-18:1, 2-16:1), cytoplasm, EC 3.1.3.-, 3.1.3.36
   H2O + 1-phosphatidyl-1D-myo-inositol 4-phosphate (1-18:1, 2-16:1) -> phosphate + 1-phosphatidyl-1D-myo-inositol (1-18:1, 2-16:1)  (cytoplasm)
   Genes: A0A0A8LDK9_9SACH or A0A0A8L6Y7_9SACH

159. PI 4,5-P2 phosphatase (1-16:0, 2-18:1), cytoplasm, EC 3.1.3.-, 3.1.3.36
   H2O + 1-phosphatidyl-1D-myo-inositol 4,5-bisphosphate (1-16:0, 2-18:1) -> phosphate + 1-phosphatidyl-1D-myo-inositol 4-phosphate (1-16:0, 2-18:1)  (cytoplasm)
   Genes: A0A0A8LDK9_9SACH or A0A0A8L6Y7_9SACH

160. PI 4-P phosphatase (1-16:0, 2-18:1), cytoplasm, EC 3.1.3.-, 3.1.3.36
   H2O + 1-phosphatidyl-1D-myo-inositol 4-phosphate (1-16:0, 2-18:1) -> phosphate + 1-phosphatidyl-1D-myo-inositol (1-16:0, 2-18:1)  (cytoplasm)
   Genes: A0A0A8LDK9_9SACH or A0A0A8L6Y7_9SACH

161. PI 4,5-P2 phosphatase (1-16:1, 2-18:1), cytoplasm, EC 3.1.3.-, 3.1.3.36
   H2O + 1-phosphatidyl-1D-myo-inositol 4,5-bisphosphate (1-16:1, 2-18:1) -> phosphate + 1-phosphatidyl-1D-myo-inositol 4-phosphate (1-16:1, 2-18:1)  (cytoplasm)
   Genes: A0A0A8LDK9_9SACH or A0A0A8L6Y7_9SACH

162. PI 4-P phosphatase (1-16:1, 2-18:1), cytoplasm, EC 3.1.3.-, 3.1.3.36
   H2O + 1-phosphatidyl-1D-myo-inositol 4-phosphate (1-16:1, 2-18:1) -> phosphate + 1-phosphatidyl-1D-myo-inositol (1-16:1, 2-18:1)  (cytoplasm)
   Genes: A0A0A8LDK9_9SACH or A0A0A8L6Y7_9SACH

163. PI 4,5-P2 phosphatase (1-18:0, 2-18:1), cytoplasm, EC 3.1.3.-, 3.1.3.36
   H2O + 1-phosphatidyl-1D-myo-inositol 4,5-bisphosphate (1-18:0, 2-18:1) -> phosphate + 1-phosphatidyl-1D-myo-inositol 4-phosphate (1-18:0, 2-18:1)  (cytoplasm)
   Genes: A0A0A8LDK9_9SACH or A0A0A8L6Y7_9SACH

164. PI 4-P phosphatase (1-18:0, 2-18:1), cytoplasm, EC 3.1.3.-, 3.1.3.36
   H2O + 1-phosphatidyl-1D-myo-inositol 4-phosphate (1-18:0, 2-18:1) -> phosphate + 1-phosphatidyl-1D-myo-inositol (1-18:0, 2-18:1)  (cytoplasm)
   Genes: A0A0A8LDK9_9SACH or A0A0A8L6Y7_9SACH

165. PI 4,5-P2 phosphatase (1-18:1, 2-18:1), cytoplasm, EC 3.1.3.-, 3.1.3.36
   H2O + 1-phosphatidyl-1D-myo-inositol 4,5-bisphosphate (1-18:1, 2-18:1) -> phosphate + 1-phosphatidyl-1D-myo-inositol 4-phosphate (1-18:1, 2-18:1)  (cytoplasm)
   Genes: A0A0A8LDK9_9SACH or A0A0A8L6Y7_9SACH

166. PI 4-P phosphatase (1-18:1, 2-18:1), cytoplasm, EC 3.1.3.-, 3.1.3.36
   H2O + 1-phosphatidyl-1D-myo-inositol 4-phosphate (1-18:1, 2-18:1) -> phosphate + 1-phosphatidyl-1D-myo-inositol (1-18:1, 2-18:1)  (cytoplasm)
   Genes: A0A0A8LDK9_9SACH or A0A0A8L6Y7_9SACH

167. PI synthase (1-16:0, 2-16:1), ER membrane (No1)
   CDP-diacylglycerol (1-16:0, 2-16:1) [endoplasmic reticulum membrane] + myo-inositol [endoplasmic reticulum membrane] + 0.00061275 prot_A0A0A8L725 [cytoplasm] -> H+ [endoplasmic reticulum membrane] + CMP [endoplasmic reticulum membrane] + 1-phosphatidyl-1D-myo-inositol (1-16:0, 2-16:1) [endoplasmic reticulum membrane]
   Genes: A0A0A8L725_9SACH

168. PI synthase (1-16:1, 2-16:1), ER membrane (No1)
   CDP-diacylglycerol (1-16:1, 2-16:1) [endoplasmic reticulum membrane] + myo-inositol [endoplasmic reticulum membrane] + 0.00061275 prot_A0A0A8L725 [cytoplasm] -> H+ [endoplasmic reticulum membrane] + CMP [endoplasmic reticulum membrane] + 1-phosphatidyl-1D-myo-inositol (1-16:1, 2-16:1) [endoplasmic reticulum membrane]
   Genes: A0A0A8L725_9SACH

169. PI synthase (1-18:0, 2-16:1), ER membrane (No1)
   CDP-diacylglycerol (1-18:0, 2-16:1) [endoplasmic reticulum membrane] + myo-inositol [endoplasmic reticulum membrane] + 0.00061275 prot_A0A0A8L725 [cytoplasm] -> H+ [endoplasmic reticulum membrane] + CMP [endoplasmic reticulum membrane] + 1-phosphatidyl-1D-myo-inositol (1-18:0, 2-16:1) [endoplasmic reticulum membrane]
   Genes: A0A0A8L725_9SACH

170. PI synthase (1-18:1, 2-16:1), ER membrane (No1)
   CDP-diacylglycerol (1-18:1, 2-16:1) [endoplasmic reticulum membrane] + myo-inositol [endoplasmic reticulum membrane] + 0.00061275 prot_A0A0A8L725 [cytoplasm] -> H+ [endoplasmic reticulum membrane] + CMP [endoplasmic reticulum membrane] + 1-phosphatidyl-1D-myo-inositol (1-18:1, 2-16:1) [endoplasmic reticulum membrane]
   Genes: A0A0A8L725_9SACH

171. PI synthase (1-16:0, 2-18:1), ER membrane (No1)
   CDP-diacylglycerol (1-16:0, 2-18:1) [endoplasmic reticulum membrane] + myo-inositol [endoplasmic reticulum membrane] + 0.00061275 prot_A0A0A8L725 [cytoplasm] -> H+ [endoplasmic reticulum membrane] + CMP [endoplasmic reticulum membrane] + 1-phosphatidyl-1D-myo-inositol (1-16:0, 2-18:1) [endoplasmic reticulum membrane]
   Genes: A0A0A8L725_9SACH

172. PI synthase (1-16:1, 2-18:1), ER membrane (No1)
   CDP-diacylglycerol (1-16:1, 2-18:1) [endoplasmic reticulum membrane] + myo-inositol [endoplasmic reticulum membrane] + 0.00061275 prot_A0A0A8L725 [cytoplasm] -> H+ [endoplasmic reticulum membrane] + CMP [endoplasmic reticulum membrane] + 1-phosphatidyl-1D-myo-inositol (1-16:1, 2-18:1) [endoplasmic reticulum membrane]
   Genes: A0A0A8L725_9SACH

173. PI synthase (1-18:0, 2-18:1), ER membrane (No1)
   CDP-diacylglycerol (1-18:0, 2-18:1) [endoplasmic reticulum membrane] + myo-inositol [endoplasmic reticulum membrane] + 0.00061275 prot_A0A0A8L725 [cytoplasm] -> H+ [endoplasmic reticulum membrane] + CMP [endoplasmic reticulum membrane] + 1-phosphatidyl-1D-myo-inositol (1-18:0, 2-18:1) [endoplasmic reticulum membrane]
   Genes: A0A0A8L725_9SACH

174. PI synthase (1-18:1, 2-18:1), ER membrane (No1)
   CDP-diacylglycerol (1-18:1, 2-18:1) [endoplasmic reticulum membrane] + myo-inositol [endoplasmic reticulum membrane] + 0.00061275 prot_A0A0A8L725 [cytoplasm] -> H+ [endoplasmic reticulum membrane] + CMP [endoplasmic reticulum membrane] + 1-phosphatidyl-1D-myo-inositol (1-18:1, 2-18:1) [endoplasmic reticulum membrane]
   Genes: A0A0A8L725_9SACH

175. PI 4,5-P2 phospholipase C (1-16:0, 2-16:1), cytoplasm (No1)
   H2O + 1-phosphatidyl-1D-myo-inositol 4,5-bisphosphate (1-16:0, 2-16:1) + 3.2023e-07 prot_A0A0A8L594 -> H+ + diglyceride (1-16:0, 2-16:1) + 1D-myo-inositol 1,4,5-trisphosphate  (cytoplasm)
   Genes: A0A0A8L594_9SACH

176. PI 4,5-P2 phospholipase C (1-16:1, 2-16:1), cytoplasm (No1)
   H2O + 1-phosphatidyl-1D-myo-inositol 4,5-bisphosphate (1-16:1, 2-16:1) + 3.2023e-07 prot_A0A0A8L594 -> H+ + 1D-myo-inositol 1,4,5-trisphosphate + diglyceride (1-16:1, 2-16:1)  (cytoplasm)
   Genes: A0A0A8L594_9SACH

177. PI 4,5-P2 phospholipase C (1-18:0, 2-16:1), cytoplasm (No1)
   H2O + 1-phosphatidyl-1D-myo-inositol 4,5-bisphosphate (1-18:0, 2-16:1) + 3.2023e-07 prot_A0A0A8L594 -> H+ + 1D-myo-inositol 1,4,5-trisphosphate + diglyceride (1-18:0, 2-16:1)  (cytoplasm)
   Genes: A0A0A8L594_9SACH

178. PI 4,5-P2 phospholipase C (1-18:1, 2-16:1), cytoplasm (No1)
   H2O + 1-phosphatidyl-1D-myo-inositol 4,5-bisphosphate (1-18:1, 2-16:1) + 3.2023e-07 prot_A0A0A8L594 -> H+ + 1D-myo-inositol 1,4,5-trisphosphate + diglyceride (1-18:1, 2-16:1)  (cytoplasm)
   Genes: A0A0A8L594_9SACH

179. PI 4,5-P2 phospholipase C (1-16:0, 2-18:1), cytoplasm (No1)
   H2O + 1-phosphatidyl-1D-myo-inositol 4,5-bisphosphate (1-16:0, 2-18:1) + 3.2023e-07 prot_A0A0A8L594 -> H+ + 1D-myo-inositol 1,4,5-trisphosphate + diglyceride (1-16:0, 2-18:1)  (cytoplasm)
   Genes: A0A0A8L594_9SACH

180. PI 4,5-P2 phospholipase C (1-16:1, 2-18:1), cytoplasm (No1)
   H2O + 1-phosphatidyl-1D-myo-inositol 4,5-bisphosphate (1-16:1, 2-18:1) + 3.2023e-07 prot_A0A0A8L594 -> H+ + 1D-myo-inositol 1,4,5-trisphosphate + diglyceride (1-16:1, 2-18:1)  (cytoplasm)
   Genes: A0A0A8L594_9SACH

181. PI 4,5-P2 phospholipase C (1-18:0, 2-18:1), cytoplasm (No1)
   H2O + 1-phosphatidyl-1D-myo-inositol 4,5-bisphosphate (1-18:0, 2-18:1) + 3.2023e-07 prot_A0A0A8L594 -> H+ + 1D-myo-inositol 1,4,5-trisphosphate + diglyceride (1-18:0, 2-18:1)  (cytoplasm)
   Genes: A0A0A8L594_9SACH

182. PI 4,5-P2 phospholipase C (1-18:1, 2-18:1), cytoplasm (No1)
   H2O + 1-phosphatidyl-1D-myo-inositol 4,5-bisphosphate (1-18:1, 2-18:1) + 3.2023e-07 prot_A0A0A8L594 -> H+ + 1D-myo-inositol 1,4,5-trisphosphate + diglyceride (1-18:1, 2-18:1)  (cytoplasm)
   Genes: A0A0A8L594_9SACH

183. triose-phosphate isomerase (No1)
   dihydroxyacetone phosphate + 5.5556e-07 prot_A0A0A8LD68 -> glyceraldehyde 3-phosphate  (cytoplasm)
   Genes: A0A0A8LD68_9SACH

184. triose-phosphate isomerase (reversible) (No1)
   glyceraldehyde 3-phosphate + 1.6633e-08 prot_A0A0A8LD68 -> dihydroxyacetone phosphate  (cytoplasm)
   Genes: A0A0A8LD68_9SACH